One subsystem of SRR9206197.asm1 (Gibbons-Lab/2021_microbiome_course_data), a genome-scale metabolic model of an organism or community that the file does not name: 18 reactions and 19 genes.
The model file names no subsystems; reactions are grouped by the subsystem or pathway that their identifiers have in BiGG, VMH, KEGG or MetaCyc, so a group may be only a fragment of its pathway.

reaction | equation | compartment | EC | gene rule | PMID
Alkaline phosphatase  Dihydroneopterin | 2-Amino-4-hydroxy-6-(erythro-1,2,3-trihydroxypropyl)dihydropteridine triphosphate + 3 H2O => Dihydroneopterin + 2 H+ + 3 Phosphate | cytosol | 3.1.3.1 | k141_151_44 | -
Folate reductase | Folate + NADPH + H+ => 7,8-Dihydrofolate + NADP+ | cytosol | 1.5.1.3 | k141_162_214 | -
Formimidoyltransferase cyclodeaminase reversible | 5-Formiminotetrahydrofolate + 2 H+ => 5,10-Methenyltetrahydrofolate + Ammonium | cytosol | 4.3.1.4 | k141_117_18 | -
Methenyltetrahydrofolate cyclohydrolase | H2O + 5,10-Methenyltetrahydrofolate <=> 10-Formyltetrahydrofolate + H+ | cytosol | 1.5.1.15, 3.5.4.9 | k141_100_71 or k141_117_16 or k141_20_49 | -
Formyltetrahydrofolate deformylase | 10-Formyltetrahydrofolate + H2O => Formate + H+ + 5,6,7,8-Tetrahydrofolate | cytosol | 3.5.1.10 | k141_24_130 | -
Formate-tetrahydrofolate ligase | ATP + Formate + 5,6,7,8-Tetrahydrofolate => 10-Formyltetrahydrofolate + ADP + Phosphate | cytosol | 6.3.4.3 | k141_100_71 or k141_20_49 | -
Glycine Cleavage System | Glycine + NAD+ + 5,6,7,8-Tetrahydrofolate => CO2 + 5,10-Methylenetetrahydrofolate + NADH + Ammonium | cytosol | 1.4.4.2, 1.8.1.4, 2.1.2.10 | k141_41_4 or (k141_160_6 and k141_41_4 and k141_68_202 and k141_90_72) | -
Methylenetetrahydrofolate dehydrogenase (NADP) | 5,10-Methylenetetrahydrofolate + NADP+ <=> 5,10-Methenyltetrahydrofolate + NADPH | cytosol | 1.5.1.5 | k141_100_71 or k141_20_49 | -
Methenyltetrahydrofolate cyclohydrolase | H2O + 5,10-Methenyltetrahydrofolate => 10-Formyltetrahydrofolate + H+ | cytosol | 1.5.1.15, 3.5.4.9 | k141_20_49 | -
Tetrahydrofolate aminomethyltransferase | H2O + 5,10-Methenyltetrahydrofolate => 5-Formyltetrahydrofolate + H+ | cytosol | 2.1.2.10 | k141_100_70 | -
Aminomethyltransferase | 5-Formyltetrahydrofolate + H+ => H2O + 5,10-Methenyltetrahydrofolate | cytosol | 2.1.2.10 | k141_160_6 | -
5 formethyltetrahydrofolate cyclo ligase | 5-Formyltetrahydrofolate + ATP => ADP + 5,10-Methenyltetrahydrofolate + Phosphate | cytosol | 6.3.3.2 | k141_134_79 | -
5-Formyltetrahydrofolate | 5-Formyltetrahydrofolate + L-Glutamate => N-Formyl-L-glutamate + 5,6,7,8-Tetrahydrofolate | cytosol | 2.1.2.5 | k141_117_18 | -
Methylenetetrahydrofolate dehydrogenase  NAD | 5,10-Methylenetetrahydrofolate + NAD+ => 5,10-Methenyltetrahydrofolate + NADH | cytosol | 1.5.1.15 | k141_20_49 or k141_71_67 | -
5,10-methylenetetrahydrofolate reductase (NADH) | 2 H+ + 5,10-Methylenetetrahydrofolate + NADH => 5-Methyltetrahydrofolate + NAD+ | cytosol | 1.5.1.20 | k141_111_4 | -
5 10 methylenetetrahydrofolatereductase  NADPH | 2 H+ + 5,10-Methylenetetrahydrofolate + NADPH => 5-Methyltetrahydrofolate + NADP+ | cytosol | 1.5.1.20 | k141_111_4 or k141_78_85 | -
2-amino-4-hydroxy-6-hydroxymethyldihydropteridine diphosphokinase | 2 Amino 4 hydroxy 6 hydroxymethyl 7 8 dihydropteridine + ATP => 2 Amino 4 hydroxy 6 hydroxymethyl 7 8 dihydropteridine diphosphate + AMP + H+ | cytosol | - | k141_163_55 or k141_36_53 or k141_68_97 | -
Dihydropteroate synthase | 2 Amino 4 hydroxy 6 hydroxymethyl 7 8 dihydropteridine diphosphate + 4-Aminobenzoate => Dihydropteroate + Diphosphate | cytosol | 2.5.1.15 | k141_163_55 | -

Subsystem: Folate Metabolism